Cardiolipin Biosynthesis CL(10:0/16:1(9Z)/16:1(11Z)/24:1(11Z)) (SMP0004683, PW005481)

Organism: Saccharomyces cerevisiae
Category: Metabolite Pathway / Metabolic

Description
The biosynthesis of cardiolipin (CL) begins in the endoplasmic reticulum. Glycerone phosphate interacts with an NADPH resulting in the release of NADP and glycerol 3-phosphate. Glycerol 3-phosphate reacts with glycerol-3-phosphate O-acyltransferase resulting in the release of 1-acyl-sn-glycerol 3-phosphate (lysophosphatidic acid or LysoPA). The resulting compound reacts with an acyl-CoA via lysophosphatidate acyltransferase, resulting in the release of a phosphatidic acid (PA or 1,2-diacyl-sn-glycerol 3-phosphate). Phosphatidic acid is transported to the mitochondrial outer membrane. Once in, it gets transported into the mitochondrial inner membrane. The phosphatidic acid reacts with cytidine triphosphate through a phosphatidate cytidyltransferase resulting in the release of a CDP-diacylglycerol (CDP-DG). The resulting compound reacts with a glycerol 3-phosphate through a CDP-diacylglycerol-glycerol-3-phosphate 3-phosphatidyltransferase resulting in the release of cytidine monophosphate and phosphatidylglycerophosphate (PGP). PGP reacts with phosphatidylglycerophosphatase GEP4 resulting in the release of phosphatidylglycerol (PG). PG reacts with a CDP-DG through a cardiolipin synthase resulting in the release of CL and cytidine monophosphate. Cardiolipin remodelling begins with the removal of an acyl chain to form 1-monolysocardiolipin (1-MLCL) via the lipase Cld1p. This is followed by the enzyme Taz1p transferring an acyl chain from a phospholipid (e.g. phosphatidylcholine) to reform cardiolipin.

Proteins
Glycerol-3-phosphate O-acyltransferase 2 (GPT2, P36148); Glycerol-3-phosphate O-acyltransferase 1 (SCT1, P32784); acyl-CoA:lyso-phospholipid acyltransferase (ALE1, Q08548); Probable 1-acyl-sn-glycerol-3-phosphate acyltransferase (SLC1, P33333); Lipase 4 (TGL4, P36165); Lysophosphatidic acid:oleoyl-CoA acyltransferase 1 (LOA1, Q06508); Lipase 5 (TGL5, Q12043); CDP-diacylglycerol--glycerol-3-phosphate 3-phosphatidyltransferase (PGS1, P25578); Phosphatidate cytidylyltransferase, mitochondrial (TAM41, P53230); Phosphatidylglycerophosphatase GEP4, mitochondrial (GEP4, P38812); Protein UPS1, mitochondrial (UPS1, Q05776); Mitochondrial distribution and morphology protein 34 (MDM34, P53083); Phosphatidate cytidylyltransferase (CDS1, P38221); Mitochondrial distribution and morphology protein 35 (MDM35, O60200); Maintenance of mitochondrial morphology protein 1 (MMM1, P41800); Mitochondrial distribution and morphology protein 10 (MDM10, P18409); Mitochondrial distribution and morphology protein 12 (MDM12, Q92328); Cardiolipin synthase (CMP-forming) (CRD1, Q07560); lipase Cldp1 (CENPK1137D_3078, N1P9W4); transacylase Taz1p (CENPK1137D_1833, N1NWI7)

Metabolites
(2E)-Hexadecenoyl-CoA; 1-MLCL(0:0/16:0/16:0/16:0); 1-palmitoylglycerol 3-phosphate; 2-MLCL(16:0/16:0/16:0/0:0); CDP-DG(10:0/16:1(9Z)); CDP-DG(16:1(11Z)/24:1(11Z)); CL(10:0/16:1(9Z)/16:1(11Z)/24:1(11Z)); Coenzyme A; Cytidine monophosphate; Cytidine triphosphate; Glycerol 3-phosphate; Glycerone phosphate; Hydrogen Ion; NADP; NADPH; PA(10:0/16:1(9Z)); PG(16:0/16:0); PGP(16:0/16:0); Palmityl-CoA; Phosphate; Pyrophosphate; Water

Steps
1. Hydrogen Ion + Glycerone phosphate + NADPH => NADP + Glycerol 3-phosphate
2. (2E)-Hexadecenoyl-CoA + Glycerol 3-phosphate => Coenzyme A + 1-palmitoylglycerol 3-phosphate; enzyme: Glycerol-3-phosphate O-acyltransferase (GPT2, SCT1)
3. Palmityl-CoA + 1-palmitoylglycerol 3-phosphate => Coenzyme A + PA(10:0/16:1(9Z)); enzyme: oleoyl-CoA: lysophosphatidate acyltransferase (LOA1, ALE1, TGL4, SLC1, TGL5)
4. Transport: PA(10:0/16:1(9Z)) [Mitochondrial Outer Membrane] => PA(10:0/16:1(9Z)) [Inner Membrane]; transporter: Ups1/Mdm35p heterodimer (UPS1, MDM35)
5. Transport: PA(10:0/16:1(9Z)) [Endoplasmic Reticulum] => PA(10:0/16:1(9Z)) [Mitochondrial Outer Membrane]; transporter: ERMES COMPLEX (MMM1, MDM12, MDM10, MDM34)
6. PA(10:0/16:1(9Z)) + Cytidine triphosphate + Hydrogen Ion => CDP-DG(10:0/16:1(9Z)) + Pyrophosphate; enzyme: Phosphatidate cytidylyltransferase (CDS1, TAM41); EC 2.7.7.41
7. CDP-DG(10:0/16:1(9Z)) + Glycerol 3-phosphate => Cytidine monophosphate + PGP(16:0/16:0) + Hydrogen Ion; enzyme: CDP-diacylglycerol--glycerol-3-phosphate 3-phosphatidyltransferase (PGS1); EC 2.7.8.5
8. Water + PGP(16:0/16:0) => PG(16:0/16:0) + Phosphate; enzyme: Phosphatidylglycerophosphatase GEP4, mitochondrial (GEP4); EC 3.1.3.27
9. PG(16:0/16:0) + CDP-DG(16:1(11Z)/24:1(11Z)) => Cytidine monophosphate + Hydrogen Ion + CL(10:0/16:1(9Z)/16:1(11Z)/24:1(11Z)); enzyme: Cardiolipin synthase (CMP-forming) (CRD1); EC 2.7.8.41
10. CL(10:0/16:1(9Z)/16:1(11Z)/24:1(11Z)) => CL(10:0/16:1(9Z)/16:1(11Z)/24:1(11Z)) (the change is not specified)
11. CL(10:0/16:1(9Z)/16:1(11Z)/24:1(11Z)) => 1-MLCL(0:0/16:0/16:0/16:0); enzyme: lipase Cldp1 (CENPK1137D_3078)
12. 1-MLCL(0:0/16:0/16:0/16:0) => 2-MLCL(16:0/16:0/16:0/0:0)
13. 2-MLCL(16:0/16:0/16:0/0:0) => 2-MLCL(16:0/16:0/16:0/0:0) (the change is not specified)
14. 2-MLCL(16:0/16:0/16:0/0:0) => CL(10:0/16:1(9Z)/16:1(11Z)/24:1(11Z)); enzyme: transacylase Taz1p (CENPK1137D_1833)

References
PMID 8196651, PMID 7961476, PMID 15210723, PMID 7476212, PMID 8789261, PMID 9169874, PMID 11544256, PMID 8196765, PMID 24374639, PMID 7608137, PMID 1332308, PMID 8972579, PMID 8203164